AUG25_reduced_model_CF_ZeLa_P4_Bio148 (LewisLabUCSD/iCHO3K): CITRIC ACID CYCLE
Organism: an organism or community that the file does not name
21 reactions and 27 genes.

reaction | equation | compartment | EC | gene rule | PMID
Aconitase (half-reaction A, Citrate hydro-lyase) | citrate ⇌ h2o + cis-aconitate | cytosol | 4.2.1.3 | Aco1 | -
Aconitase (half-reaction B, Isocitrate hydro-lyase) | isocitrate ⇌ h2o + cis-aconitate | cytosol | 4.2.1.3 | Aco1 | -
aconitase | citrate ⇌ isocitrate | cytosol | 4.2.1.3 | Aco1 | -
isocitrate dehydrogenase (NADP) | NADP+ + isocitrate ⇌ H+ + NADPH + oxalatosuccinate(3-) | cytosol | 1.1.1.42 | Idh1 or LOC100761102 | -
oxalosuccinate carboxy-lyase | H+ + oxalatosuccinate(3-) ⇌ 2-oxoglutarate + co2 | cytosol | 1.1.1.42 | Idh1 or LOC100761102 | -
isocitrate dehydrogenase (NADP) | NADP+ + isocitrate → 2-oxoglutarate + co2 + NADPH | cytosol | - | Idh1 or LOC100761102 | -
fumarase | fumarate + h2o ⇌ (s)-malate(2-) | cytosol | 4.2.1.2 | Fh | -
malate dehydrogenase | NAD+ + (s)-malate(2-) ⇌ H+ + NADH + oxaloacetate | cytosol | 1.1.1.299, 1.1.1.37 | Mdh1b or Mdh1 | -
Isocitrate dehydrogenase (NADP+) | isocitrate + NADP+ → 2-oxoglutarate + co2 + NADPH | peroxisome | 1.1.1.42 | Idh1 or LOC100761102 | -
Succinate:Ubiquinone Oxidoreductase | succinate + ubiquinone-10 → ubiquinol-10 + fumarate | mitochondrion | - | Sdha and Sdhb and Sdhc and Sdhd | -
fumarase, mitochondrial | h2o + fumarate ⇌ (s)-malate(2-) | mitochondrion | 4.2.1.2 | Fh | -
malate dehydrogenase, mitochondrial | NAD+ + (s)-malate(2-) ⇌ H+ + oxaloacetate + NADH | mitochondrion | 1.1.1.299, 1.1.1.37 | Mdh2 | -
citrate synthase | h2o + acetyl-coa + oxaloacetate → CoA + H+ + citrate | mitochondrion | 2.3.3.1, 2.3.3.16, 2.3.3.3 | Cs | -
Aconitase (half-reaction A, Citrate hydro-lyase) | citrate ⇌ h2o + cis-aconitate | mitochondrion | - | Aco2 | -
Aconitase (half-reaction B, Isocitrate hydro-lyase) | isocitrate ⇌ h2o + cis-aconitate | mitochondrion | - | Aco2 | -
Aconitate hydratase | citrate ⇌ isocitrate | mitochondrion | 4.2.1.3 | Aco2 | -
Isocitrate dehydrogenase (NAD+) | NAD+ + isocitrate → 2-oxoglutarate + NADH + co2 | mitochondrion | 1.1.1.286, 1.1.1.41 | (Idh3a and Idh3b and Idh3g) or LOC100772968 | -
2-oxoglutarate dehydrogenase | CoA + 2-oxoglutarate + NAD+ → NADH + co2 + succinyl-coa | mitochondrion | 1.2.1.52, 1.2.4.2, 1.8.1.4 | (Dld or LOC113833384) and Dlst and (Ogdh or Ogdhl) | -
Succinate--CoA ligase (GDP-forming) | CoA + succinate + gtp c10h12n5o14p3 ⇌ phosphate + succinyl-coa + gdp c10h12n5o11p2 | mitochondrion | 6.2.1.4 | Suclg1 and Suclg2 | -
Succinate--CoA ligase (ADP-forming) | CoA + succinate + atp c10h12n5o13p3 ⇌ adp c10h12n5o10p2 + phosphate + succinyl-coa | mitochondrion | 6.2.1.5 | Suclg1 and Sucla2 | -
Isocitrate dehydrogenase (NADP+) | NADP+ + isocitrate ⇌ 2-oxoglutarate + co2 + NADPH | mitochondrion | - | Idh2 or LOC100764431 | -